One subsystem of . (ModelSEED/MicrobiomeNotebooks), a genome-scale metabolic model of [Clostridium] saccharolyticum WM1: 5 reactions and 10 genes.
The model file names no subsystems; reactions are grouped by the subsystem or pathway that their identifiers have in BiGG, VMH, KEGG or MetaCyc, so a group may be only a fragment of its pathway.

- NAD + Glycerol ⇌ NADH + H+ + Glycerone in the cytosol. glycerol:NAD+ 2-oxidoreductase (EC 1.1.1.6), encoded by CNGHJF_01185.
- ATP + Glycerone → ADP + H+ + Glycerone-phosphate in the cytosol. ATP:glycerone phosphotransferase (EC 2.7.1.29), encoded by CNGHJF_10155 or CNGHJF_10150.
- ATP + Glycerol → ADP + H+ + Glycerol-3-phosphate in the cytosol. ATP:glycerol 3-phosphotransferase (EC 2.7.1.30), encoded by CNGHJF_15595 or CNGHJF_20715.
- NAD + Glycerol ⇌ NADH + H+ + D-Glyceraldehyde in the cytosol. Glycerol:NAD+ oxidoreductase (EC 1.1.1.-, 1.1.1.1, 1.1.1.21), encoded by CNGHJF_07650 or CNGHJF_09335 or CNGHJF_18135 or CNGHJF_21605.
- H2O + NAD + D-Glyceraldehyde → NADH + 2 H+ + Glycerate in the cytosol. D-Glyceraldehyde:NAD+ oxidoreductase (EC 1.2.1.3), encoded by CNGHJF_08800.

Subsystem: Glycerolipid metabolism